Automatically generated model for Zebrafish-Brain-dko - Zebrafish-Brain-dko (SimonLammmm/ad-pd-retinoid): Transport, Golgi Apparatus
Organism: an organism or community that the file does not name
3 reactions.
The model file names no subsystems; reactions are grouped by the subsystem or pathway that their identifiers have in BiGG, VMH, KEGG or MetaCyc, so a group may be only a fragment of its pathway.

reaction | equation | compartment | EC | gene rule | PMID
H2Otg: Transport water, golgi | H2O [cytoplasm] <=> H2O [Golgi apparatus lumen] | several | - | - | -
PCHOL_HStg: phosphatidylcholine scramblase | Phosphatidylcholine [cytoplasm] <=> Phosphatidylcholine [Golgi apparatus lumen] | several | - | - | -
PE_HStg: phosphatidylethanolamine scramblase | Phosphatidylethanolamine [cytoplasm] <=> Phosphatidylethanolamine [Golgi apparatus lumen] | several | - | - | -